filtered-Reactions.tbl (DriesClose/Validation-PaRMMoSaHN): NAD de novo biosynthesis IV (anaerobic)
Organism: an organism or community that the file does not name
6 reactions and 4 genes.

reaction | equation | compartment | EC | gene rule | PMID
rxn00105_c0: ATP:nicotinamide-nucleotide adenylyltransferase | ATP + Nicotinamide ribonucleotide ⇌ NAD + PPi | cytosol | 2.7.7.18 | - | -
rxn02988_c0: glycerone phosphate:iminosuccinate alkyltransferase (cyclizing) | Iminoaspartate + Glycerone-phosphate → 2 H2O + Phosphate + Quinolinate | cytosol | 2.5.1.72 | BPNJPA_15115 | -
rxn02402_c0: Nicotinate-nucleotide:pyrophosphate phosphoribosyltransferase (carboxylating) | H+ + PRPP + Quinolinate → CO2 + PPi + Nicotinate ribonucleotide | cytosol | 2.4.2.19 | BPNJPA_15105 or BPNJPA_15110 | -
rxn02155_c0: ATP:nicotinamide-nucleotide adenylyltransferase | ATP + Nicotinate ribonucleotide ⇌ PPi + Deamido-NAD | cytosol | 2.7.7.18 | - | -
rxn00138_c0: deamido-NAD+:ammonia ligase (AMP-forming) | NH3 + ATP + Deamido-NAD → 2 H+ + NAD + AMP + PPi | cytosol | 6.3.5.1 | BPNJPA_10820 | -
rxn00190_c0: Deamido-NAD+:L-glutamine amido-ligase (AMP-forming) | H2O + ATP + L-Glutamine + Deamido-NAD → 2 H+ + NAD + L-Glutamate + AMP + PPi | cytosol | 6.3.5.1 | BPNJPA_10820 | -